One subsystem of BOFsensitivity_Pt (jdtibochab/sensitivityAnalysis), a genome-scale metabolic model of Phaeodactylum tricornutum CCAP 1055/1: 22 reactions and 18 genes.

- 2 Geranylgeranyl diphosphate → 2 Diphosphate + All-trans-Phytoene in the chloroplast. Phytoene synthase, encoded by PSY.
- Plastoquinone + All-trans-Phytoene ⇌ Plastoquinol + All-trans-Phytofluene in the chloroplast. Phytoene desaturase (1), encoded by PHATRDRAFT_35509 or PDS2.
- Plastoquinone + All-trans-Phytofluene ⇌ Plastoquinol + Zeta-Carotene in the chloroplast. Phytoene desaturase (2), encoded by PHATRDRAFT_35509 or PDS2.
- O2 + Plastoquinol + Neurosporene ⇌ 2 H2O + Plastoquinone + Lycopene in the chloroplast. Neurosporene oxidoreductase, encoded by PHATRDRAFT_9040.
- Lycopene ⇌ Gamma-Carotene in the chloroplast. Lycopene cyclase (gamma-carotene producing) (EC 5.5.1.19), encoded by PHATRDRAFT_8835.
- Gamma-Carotene → Beta-Carotene in the chloroplast. Lycopene cyclase (beta-carotene producing), encoded by PHATRDRAFT_8835.
- 2 H+ + 2 O2 + 2 NADH + Beta-Carotene → 2 H2O + 2 NAD+ + Zeaxanthin in the chloroplast. Beta-carotene, NADH:oxygen 3-oxidoreductase (zeaxanthin forming), encoded by PHATRDRAFT_34027.
- H+ + NADPH + O2 + Zeaxanthin → H2O + NADP+ + Antheraxanthin in the chloroplast. Zeaxanthin epoxidase (NADPH), encoded by PHATRDRAFT_10970 or ZEP1.
- H+ + NADPH + O2 + Antheraxanthin → H2O + NADP+ + Violaxanthin in the chloroplast. Antheraxanthin epoxidase (NADPH), encoded by PHATRDRAFT_10970 or ZEP1.
- Neoxanthin ⇌ Violaxanthin in the chloroplast. Neoxanthin synthase, no gene assigned.
- H+ [thylakoid lumen] + Violaxanthin [chloroplast] + L-Ascorbate [thylakoid lumen] → H2O [thylakoid lumen] + Antheraxanthin [chloroplast] + Dehydroascorbate [thylakoid lumen]. Violaxanthin de-epoxidase, encoded by PHATRDRAFT_51703 or PHATRDRAFT_36048 or VDL2.
- H+ [thylakoid lumen] + Antheraxanthin [chloroplast] + L-Ascorbate [thylakoid lumen] → H2O [thylakoid lumen] + Zeaxanthin [chloroplast] + Dehydroascorbate [thylakoid lumen]. Antheraxanthin de-epoxidase, encoded by PHATRDRAFT_51703 or PHATRDRAFT_36048 or VDL2.
- O2 + Plastoquinol + Zeta-Carotene ⇌ 2 H2O + Plastoquinone + Neurosporene in the chloroplast. Zeta-carotene desaturase, encoded by PHATRDRAFT_9040.
- 2 Plastoquinone + All-trans-Phytoene → 2 Plastoquinol + 9,15,9-tricis-zeta-Carotene in the chloroplast. Phytoene:plastoquinone oxidoreductase, encoded by PHATRDRAFT_35509 or PDS2.
- 9,15,9-tricis-zeta-Carotene → 9,9-dicis-zeta-Carotene in the chloroplast. Zeta-carotene isomerase, encoded by PHATRDRAFT_16955.
- 2 Plastoquinone + 9,9-dicis-zeta-Carotene → 2 Plastoquinol + 7,9,7,9-tetracis-Lycopene in the chloroplast. Zeta-carotene desaturase, encoded by PHATRDRAFT_9040.
- 7,9,7,9-tetracis-Lycopene → Lycopene in the chloroplast. Prolycopene isomerase, encoded by CRTISO2 or CRTISO4 or CRTISO3 or CRTISO5 or CRTISO1.
- 4 Plastoquinone + All-trans-Phytoene → 4 Plastoquinol + Lycopene in the chloroplast. 4-step phytoene desaturase, encoded by PHATRDRAFT_43904.
- H+ + NADPH + O2 + Acetyl-CoA + Neoxanthin → H2O + NADP+ + CoA + Fucoxanthin in the chloroplast. Fucoxanthin synthase, no gene assigned.
- Neoxanthin → H2O + Diadinoxanthin in the chloroplast. Diadinoxanthin synthase, no gene assigned.
- H+ [thylakoid lumen] + Diadinoxanthin [chloroplast] + L-Ascorbate [thylakoid lumen] → H2O [thylakoid lumen] + N-octadecanoylsphinganine [chloroplast] + Dehydroascorbate [thylakoid lumen]. Diadinoxanthin de-epoxidase, encoded by PHATRDRAFT_51703 or PHATRDRAFT_36048 or VDL2.
- H+ + NADPH + O2 + N-octadecanoylsphinganine → H2O + NADP+ + Diadinoxanthin in the chloroplast. Diatoxanthin epoxidase (NADPH), encoded by PHATRDRAFT_10970 or ZEP1.

Genes: PHATRDRAFT_8835, PHATRDRAFT_9040, PHATRDRAFT_35509, PDS2, PSY, PHATRDRAFT_16955, CRTISO2, CRTISO4, CRTISO3, CRTISO5, CRTISO1, PHATRDRAFT_43904, PHATRDRAFT_34027, PHATRDRAFT_10970, ZEP1, PHATRDRAFT_51703, PHATRDRAFT_36048, VDL2

Subsystem: Carotenoid biosynthesis